A KEGG organism pathway
Organism: Microbacterium caowuchunii (Prokaryotes > Bacteria > Actinomycetota > Microbacterium)
Derived from the reference map by orthology, which does not show that the pathway is active here.

Reaction sequence 1:
1. beta-D-Glucose 6-phosphate => D-Glucono-1,5-lactone 6-phosphate. beta-D-Glucose 6-phosphate + NADP+ <=> D-Glucono-1,5-lactone 6-phosphate + NADPH + H+ (R02736, EC 1.1.1.363, 1.1.1.49). Catalysed by glucose-6-phosphate 1-dehydrogenase: F6J84_07270, F6J84_14490. Alternatively: beta-D-Glucose 6-phosphate + NAD+ <=> D-Glucono-1,5-lactone 6-phosphate + NADH + H+ (R10907, EC 1.1.1.363). Catalysed by glucose-6-phosphate 1-dehydrogenase: F6J84_07270, F6J84_14490.
2. D-Glucono-1,5-lactone 6-phosphate => 6-Phospho-D-gluconate. D-Glucono-1,5-lactone 6-phosphate + H2O <=> 6-Phospho-D-gluconate (R02035, EC 3.1.1.31). Catalysed by 6-phosphogluconolactonase: pgl (F6J84_07260).
3. 6-Phospho-D-gluconate => D-Ribulose 5-phosphate. 6-Phospho-D-gluconate + NADP+ <=> D-Ribulose 5-phosphate + CO2 + NADPH + H+ (R01528, EC 1.1.1.44). Catalysed by 6-phosphogluconate dehydrogenase: gndA (F6J84_05050). Alternatively: 6-Phospho-D-gluconate + NAD+ <=> D-Ribulose 5-phosphate + CO2 + NADH + H+ (R10221, EC 1.1.1.343). Catalysed by 6-phosphogluconate dehydrogenase: gndA.
4. D-Ribulose 5-phosphate <=> D-Xylulose 5-phosphate (R01529, EC 5.1.3.1). Catalysed by ribulose-phosphate 3-epimerase: rpe (F6J84_07805).
5. From the product of step 3: D-Ribulose 5-phosphate <=> D-Ribose 5-phosphate. D-Ribose 5-phosphate <=> D-Ribulose 5-phosphate (R01056, EC 5.3.1.6). Catalysed by ribose 5-phosphate isomerase B: F6J84_07100, F6J84_13145, F6J84_13945.
6. D-Ribose 5-phosphate + D-Xylulose 5-phosphate <=> Sedoheptulose 7-phosphate + D-Glyceraldehyde 3-phosphate. Sedoheptulose 7-phosphate + D-Glyceraldehyde 3-phosphate <=> D-Ribose 5-phosphate + D-Xylulose 5-phosphate (R01641, EC 2.2.1.1). Catalysed by transketolase: F6J84_07285, F6J84_14210, F6J84_14215.
7. Sedoheptulose 7-phosphate + D-Glyceraldehyde 3-phosphate <=> D-Erythrose 4-phosphate + D-Fructose 6-phosphate (R08575, EC 2.2.1.2). Catalysed by transaldolase: tal (F6J84_07280).
8. D-Erythrose 4-phosphate + D-Xylulose 5-phosphate <=> D-Fructose 6-phosphate + D-Glyceraldehyde 3-phosphate. D-Fructose 6-phosphate + D-Glyceraldehyde 3-phosphate <=> D-Erythrose 4-phosphate + D-Xylulose 5-phosphate (R01067, EC 2.2.1.1). Catalysed by transketolase: F6J84_07285, F6J84_14210, F6J84_14215.
9. D-Fructose 6-phosphate <=> alpha-D-Glucose 6-phosphate. alpha-D-Glucose 6-phosphate <=> D-Fructose 6-phosphate (R13199, EC 5.3.1.9). Catalysed by glucose-6-phosphate isomerase: F6J84_05030, F6J84_07275.
10. alpha-D-Glucose 6-phosphate <=> beta-D-Glucose 6-phosphate (R02739, EC 5.3.1.9). Catalysed by glucose-6-phosphate isomerase: F6J84_05030, F6J84_07275.

Reaction sequence 2:
1. alpha-D-Glucose => alpha-D-Glucose 6-phosphate. ATP + alpha-D-Glucose <=> ADP + alpha-D-Glucose 6-phosphate (R01786, EC 2.7.1.2). Catalysed by glucokinase: F6J84_09520. Alternatively: Polyphosphate + alpha-D-Glucose <=> Polyphosphate + alpha-D-Glucose 6-phosphate (R02189, EC 2.7.1.63). Catalysed by polyphosphate glucokinase: F6J84_08345.
2. alpha-D-Glucose 6-phosphate <=> D-Fructose 6-phosphate. Reaction R13199 (F6J84_05030, F6J84_07275), as in step 9 of reaction sequence 1.
3. D-Fructose 6-phosphate => D-Fructose 1,6-bisphosphate. ATP + D-Fructose 6-phosphate <=> ADP + D-Fructose 1,6-bisphosphate (R00756, EC 2.7.1.11). Catalysed by ATP-dependent phosphofructokinase / diphosphate-dependent phosphofructokinase: F6J84_10470.
4. D-Fructose 1,6-bisphosphate <=> Glycerone phosphate + D-Glyceraldehyde 3-phosphate (R01068, EC 4.1.2.13). Catalysed by fructose-bisphosphate aldolase, class II: fbaA (F6J84_05285).
5. Glycerone phosphate <=> D-Glyceraldehyde 3-phosphate. D-Glyceraldehyde 3-phosphate <=> Glycerone phosphate (R01015, EC 5.3.1.1). Catalysed by triosephosphate isomerase (TIM): F6J84_07245.
6. D-Glyceraldehyde 3-phosphate <=> 3-Phospho-D-glyceroyl phosphate. D-Glyceraldehyde 3-phosphate + Orthophosphate + NAD+ <=> 3-Phospho-D-glyceroyl phosphate + NADH + H+ (R01061, EC 1.2.1.12). Catalysed by glyceraldehyde 3-phosphate dehydrogenase (phosphorylating): gap (F6J84_07235).
7. 3-Phospho-D-glyceroyl phosphate <=> 3-Phospho-D-glycerate. ATP + 3-Phospho-D-glycerate <=> ADP + 3-Phospho-D-glyceroyl phosphate (R01512, EC 2.7.2.3). Catalysed by phosphoglycerate kinase: F6J84_07240.
8. 3-Phospho-D-glycerate <=> 2-Phospho-D-glycerate. 2-Phospho-D-glycerate <=> 3-Phospho-D-glycerate (R01518, EC 5.4.2.11). Catalysed by 2,3-bisphosphoglycerate-dependent phosphoglycerate mutase: F6J84_04030; 2,3-bisphosphoglycerate-dependent phosphoglycerate mutase: F6J84_09145.
9. 2-Phospho-D-glycerate <=> Phosphoenolpyruvate. 2-Phospho-D-glycerate <=> Phosphoenolpyruvate + H2O (R00658, EC 4.2.1.11). Catalysed by enolase 1/2/3: F6J84_05120.
10. Phosphoenolpyruvate => Pyruvate. ATP + Pyruvate <=> ADP + Phosphoenolpyruvate (R00200, EC 2.7.1.40). Catalysed by pyruvate kinase: pyk (F6J84_07740).

Reaction sequence 3:
1. Acetyl-CoA + Oxaloacetate <=> Citrate. Citrate + CoA <=> Acetyl-CoA + H2O + Oxaloacetate (R00351, EC 2.3.3.1, 2.3.3.5). Catalysed by citrate synthase: F6J84_05655; 2-methylcitrate synthase: F6J84_13540.
2. Citrate => Isocitrate. Citrate <=> cis-Aconitate + H2O (R01325, EC 4.2.1.3). Catalysed by aconitate hydratase A / 2-methylisocitrate dehydratase: F6J84_08185. Then: Isocitrate <=> cis-Aconitate + H2O (R01900, EC 4.2.1.3). Catalysed by aconitate hydratase A / 2-methylisocitrate dehydratase: F6J84_08185. Alternatively: Citrate <=> Isocitrate (R01324, EC 4.2.1.3). Catalysed by aconitate hydratase A / 2-methylisocitrate dehydratase: F6J84_08185.
3. Isocitrate => 2-Oxoglutarate. Isocitrate + NADP+ <=> Oxalosuccinate + NADPH + H+ (R01899, EC 1.1.1.42). Catalysed by isocitrate dehydrogenase: F6J84_11845. Then: Oxalosuccinate <=> 2-Oxoglutarate + CO2 (R00268, EC 1.1.1.42). Catalysed by isocitrate dehydrogenase: F6J84_11845. Alternatively: Isocitrate + NADP+ <=> 2-Oxoglutarate + CO2 + NADPH + H+ (R00267, EC 1.1.1.42). Catalysed by isocitrate dehydrogenase: F6J84_11845.
4. 2-Oxoglutarate + Enzyme N6-(lipoyl)lysine => [Dihydrolipoyllysine-residue succinyltransferase] S-succinyldihydrolipoyllysine. 2-Oxoglutarate + Thiamin diphosphate <=> 3-Carboxy-1-hydroxypropyl-ThPP + CO2 (R00621, EC 1.2.4.2). Catalysed by multifunctional 2-oxoglutarate metabolism enzyme: F6J84_10980. Then: 3-Carboxy-1-hydroxypropyl-ThPP + Enzyme N6-(lipoyl)lysine <=> [Dihydrolipoyllysine-residue succinyltransferase] S-succinyldihydrolipoyllysine + Thiamin diphosphate (R03316, EC 1.2.4.2). Catalysed by multifunctional 2-oxoglutarate metabolism enzyme: F6J84_10980. Alternatively: 2-Oxoglutarate + Enzyme N6-(lipoyl)lysine <=> [Dihydrolipoyllysine-residue succinyltransferase] S-succinyldihydrolipoyllysine + CO2 (R01700, EC 1.2.4.2). Catalysed by multifunctional 2-oxoglutarate metabolism enzyme: F6J84_10980.
5. [Dihydrolipoyllysine-residue succinyltransferase] S-succinyldihydrolipoyllysine => Succinyl-CoA + Enzyme N6-(dihydrolipoyl)lysine. Succinyl-CoA + Enzyme N6-(dihydrolipoyl)lysine <=> CoA + [Dihydrolipoyllysine-residue succinyltransferase] S-succinyldihydrolipoyllysine (R02570, EC 2.3.1.61). Catalysed by multifunctional 2-oxoglutarate metabolism enzyme: F6J84_10980.
6. Enzyme N6-(dihydrolipoyl)lysine => Enzyme N6-(lipoyl)lysine. Enzyme N6-(dihydrolipoyl)lysine + NAD+ <=> Enzyme N6-(lipoyl)lysine + NADH + H+ (R07618, EC 1.8.1.4). Catalysed by dihydrolipoyl dehydrogenase: lpdA (F6J84_08275), lpdA (F6J84_09570).
7. Succinyl-CoA <=> Succinate. ATP + Succinate + CoA <=> ADP + Orthophosphate + Succinyl-CoA (R00405, EC 6.2.1.5). Catalysed by succinyl-CoA synthetase alpha subunit: sucD (F6J84_11925); succinyl-CoA synthetase beta subunit: sucC (F6J84_11930).
8. Succinate <=> Fumarate. Quinone + Succinate <=> Hydroquinone + Fumarate (R02164, EC 1.3.5.1). Catalysed by succinate dehydrogenase flavoprotein subunit: F6J84_11620; succinate dehydrogenase iron-sulfur subunit: F6J84_11625; succinate dehydrogenase cytochrome b subunit: sdhC (F6J84_11610); succinate dehydrogenase membrane anchor subunit: F6J84_11615.
9. Fumarate <=> (S)-Malate. (S)-Malate <=> Fumarate + H2O (R01082, EC 4.2.1.2). Catalysed by fumarate hydratase, class II: F6J84_05245.
10. (S)-Malate => Oxaloacetate. (S)-Malate + Quinone <=> Oxaloacetate + Hydroquinone (R00361, EC 1.1.5.4). Catalysed by malate dehydrogenase (quinone): mqo (F6J84_03735).

Reaction sequence 4 (genes listed for only part of it):
1. Oxaloacetate + Propanoyl-CoA <=> 2-Methylcitrate. 2-Methylcitrate + CoA <=> Propanoyl-CoA + Oxaloacetate + H2O (R00931, EC 2.3.3.5). Catalysed by 2-methylcitrate synthase: F6J84_13540.
2. 2-Methylcitrate => 2-Methyl-trans-aconitate. Reaction R11263. No gene is listed for this step.
3. 2-Methyl-trans-aconitate => (Z)-But-2-ene-1,2,3-tricarboxylate. Reaction R11264. No gene is listed for this step.
  Alternative to steps 2-3: 2-Methylcitrate => (Z)-But-2-ene-1,2,3-tricarboxylate. 2-Methylcitrate <=> (Z)-But-2-ene-1,2,3-tricarboxylate + H2O (R04424, EC 4.2.1.79). Catalysed by 2-methylcitrate dehydratase: F6J84_13550.
4. (Z)-But-2-ene-1,2,3-tricarboxylate <=> (2S,3R)-3-Hydroxybutane-1,2,3-tricarboxylate. (2S,3R)-3-Hydroxybutane-1,2,3-tricarboxylate <=> (Z)-But-2-ene-1,2,3-tricarboxylate + H2O (R04425, EC 4.2.1.99). Catalysed by aconitate hydratase A / 2-methylisocitrate dehydratase: F6J84_08185.
5. (2S,3R)-3-Hydroxybutane-1,2,3-tricarboxylate <=> Succinate. (2S,3R)-3-Hydroxybutane-1,2,3-tricarboxylate <=> Pyruvate + Succinate (R00409, EC 4.1.3.30). Catalysed by isocitrate/methylisocitrate lyase: F6J84_03250; methylisocitrate lyase: prpB (F6J84_13545).
6. Succinate <=> Fumarate. Reaction R02164 (F6J84_11620, F6J84_11625, sdhC, F6J84_11615), as in step 8 of reaction sequence 3.
7. Fumarate <=> (S)-Malate. Reaction R01082 (F6J84_05245), as in step 9 of reaction sequence 3.
8. (S)-Malate => Oxaloacetate. Reaction R00361 (mqo), as in step 10 of reaction sequence 3.

Reaction sequence 5:
1. Glycine + Lipoylprotein <=> [Protein]-S8-aminomethyldihydrolipoyllysine + CO2 (R03425, EC 1.4.4.2). Catalysed by glycine cleavage system P protein (glycine dehydrogenase): gcvP (F6J84_05555).
2. [Protein]-S8-aminomethyldihydrolipoyllysine + Tetrahydrofolate <=> Dihydrolipoylprotein + 5,10-Methylenetetrahydrofolate + Ammonia (R04125, EC 2.1.2.10). Catalysed by glycine cleavage system T protein (aminomethyltransferase): F6J84_05545.
3. Dihydrolipoylprotein => Lipoylprotein. Dihydrolipoylprotein + NAD+ <=> Lipoylprotein + NADH + H+ (R03815, EC 1.8.1.4). Catalysed by dihydrolipoyl dehydrogenase: lpdA.
4. From the substrate of step 2: Glycine + Tetrahydrofolate => Ammonia + 5,10-Methylenetetrahydrofolate. Glycine + Tetrahydrofolate + NAD+ <=> 5,10-Methylenetetrahydrofolate + Ammonia + CO2 + NADH + H+ (R01221, EC 1.4.1.27). Catalysed by glycine cleavage system P protein (glycine dehydrogenase): gcvP; dihydrolipoyl dehydrogenase: lpdA; glycine cleavage system T protein (aminomethyltransferase): F6J84_05545; glycine cleavage system H protein: gcvH (F6J84_05550).

Reaction sequence 6:
1. 3-Phospho-D-glycerate => 3-Phosphonooxypyruvate. 3-Phospho-D-glycerate + NAD+ <=> 3-Phosphonooxypyruvate + NADH + H+ (R01513, EC 1.1.1.95). Catalysed by D-3-phosphoglycerate dehydrogenase / 2-oxoglutarate reductase: F6J84_06340.
2. 3-Phosphonooxypyruvate => O-Phospho-L-serine. O-Phospho-L-serine + 2-Oxoglutarate <=> 3-Phosphonooxypyruvate + L-Glutamate (R04173, EC 2.6.1.52). Catalysed by phosphoserine aminotransferase: F6J84_04215.
3. O-Phospho-L-serine => L-Serine. O-Phospho-L-serine + H2O <=> L-Serine + Orthophosphate (R00582, EC 3.1.3.3). Catalysed by phosphoserine phosphatase: serB (F6J84_07410).

Reaction sequence 7:
1. L-Serine => O-Acetyl-L-serine. L-Serine + Acetyl-CoA <=> O-Acetyl-L-serine + CoA (R00586, EC 2.3.1.30). Catalysed by serine O-acetyltransferase: cysE (F6J84_10705).
2. O-Acetyl-L-serine + Hydrogen sulfide => L-Cysteine. O-Acetyl-L-serine + Hydrogen sulfide <=> L-Cysteine + Acetate (R00897, EC 2.5.1.47). Catalysed by cysteine synthase: cysK (F6J84_10700).

Reaction sequence 8:
1. Acetyl-CoA <=> Acetyl phosphate. Acetyl-CoA + Orthophosphate <=> CoA + Acetyl phosphate (R00230, EC 2.3.1.8). Catalysed by phosphate acetyltransferase: F6J84_03690.
2. Acetyl phosphate <=> Acetate. ATP + Acetate <=> ADP + Acetyl phosphate (R00315, EC 2.7.2.1). Catalysed by acetate kinase: F6J84_03695.

Reaction sequence 9 (genes listed for only part of it):
1. CO2 + D-Ribulose 1,5-bisphosphate => 3-Phospho-D-glycerate. Reaction R00024. No gene is listed for this step.
2. 3-Phospho-D-glycerate <=> 3-Phospho-D-glyceroyl phosphate. Reaction R01512 (F6J84_07240), as in step 7 of reaction sequence 2.
3. 3-Phospho-D-glyceroyl phosphate <=> D-Glyceraldehyde 3-phosphate. Reaction R01061 (gap), as in step 6 of reaction sequence 2.
4. D-Glyceraldehyde 3-phosphate <=> Glycerone phosphate. Reaction R01015 (F6J84_07245), as in step 5 of reaction sequence 2.
5. D-Glyceraldehyde 3-phosphate + Glycerone phosphate <=> D-Fructose 1,6-bisphosphate. Reaction R01068 (fbaA), as in step 4 of reaction sequence 2.
6. D-Fructose 1,6-bisphosphate => D-Fructose 6-phosphate. D-Fructose 1,6-bisphosphate + H2O <=> D-Fructose 6-phosphate + Orthophosphate (R00762, EC 3.1.3.11). Catalysed by fructose-1,6-bisphosphatase II: glpX (F6J84_05290).
7. D-Fructose 6-phosphate + D-Glyceraldehyde 3-phosphate <=> D-Erythrose 4-phosphate + D-Xylulose 5-phosphate. Reaction R01067 (F6J84_07285, F6J84_14210, F6J84_14215), as in step 8 of reaction sequence 1.
8. D-Erythrose 4-phosphate + Glycerone phosphate => Sedoheptulose 1,7-bisphosphate. Sedoheptulose 1,7-bisphosphate <=> Glycerone phosphate + D-Erythrose 4-phosphate (R01829, EC 4.1.2.13). Catalysed by fructose-bisphosphate aldolase, class II: fbaA.
9. From the product of step 7: D-Erythrose 4-phosphate + D-Fructose 6-phosphate <=> Sedoheptulose 7-phosphate + D-Glyceraldehyde 3-phosphate. Reaction R08575 (tal), as in step 7 of reaction sequence 1.
10. From the product of step 8: Sedoheptulose 1,7-bisphosphate => Sedoheptulose 7-phosphate. Reaction R01845. No gene is listed for this step.
11. Sedoheptulose 7-phosphate + D-Glyceraldehyde 3-phosphate <=> D-Ribose 5-phosphate + D-Xylulose 5-phosphate. Reaction R01641 (F6J84_07285, F6J84_14210, F6J84_14215), as in step 6 of reaction sequence 1.
12. D-Ribose 5-phosphate <=> D-Ribulose 5-phosphate. Reaction R01056 (F6J84_07100, F6J84_13145, F6J84_13945), as in step 5 of reaction sequence 1.
13. From the product of step 11: D-Xylulose 5-phosphate <=> D-Ribulose 5-phosphate. Reaction R01529 (rpe), as in step 4 of reaction sequence 1.
14. D-Ribulose 5-phosphate => D-Ribulose 1,5-bisphosphate. Reaction R01523. No gene is listed for this step.

Reaction sequence 10 (genes listed for only part of it):
1. Acetyl-CoA + Oxaloacetate <=> Citrate. Reaction R00351 (F6J84_05655, F6J84_13540), as in step 1 of reaction sequence 3.
2. Citrate => cis-Aconitate. Reaction R01325 (F6J84_08185), as in step 2 of reaction sequence 3.
3. cis-Aconitate => Isocitrate. Reaction R01900 (F6J84_08185), as in step 2 of reaction sequence 3.
4. Isocitrate => Glyoxylate. Isocitrate <=> Succinate + Glyoxylate (R00479, EC 4.1.3.1). Catalysed by isocitrate/methylisocitrate lyase: F6J84_03250.
5. Acetyl-CoA + Glyoxylate <=> (S)-Malate. (S)-Malate + CoA <=> Acetyl-CoA + H2O + Glyoxylate (R00472, EC 2.3.3.9). Catalysed by malate synthase: aceB (F6J84_03255).
6. (S)-Malate <=> Oxaloacetate. Reaction R00342. No gene is listed for this step.

Further reactions:
  Acetyl-CoA => Malonyl-CoA. ATP + Acetyl-CoA + HCO3- <=> ADP + Orthophosphate + Malonyl-CoA (R00742, EC 6.4.1.2). Catalysed by acetyl-CoA/propionyl-CoA/long-chain acyl-CoA carboxylase, biotin carboxylase, biotin carboxyl carrier protein: F6J84_01630, F6J84_11485.
  Propanoyl-CoA => (S)-Methylmalonyl-CoA. ATP + Propanoyl-CoA + HCO3- <=> ADP + Orthophosphate + (S)-Methylmalonyl-CoA (R01859, EC 6.4.1.3). Catalysed by acetyl-CoA/propionyl-CoA/long-chain acyl-CoA carboxylase, biotin carboxylase, biotin carboxyl carrier protein: F6J84_01630, F6J84_11485; propionyl-CoA/long-chain acyl-CoA carboxylase carboxyl transferase subunit: F6J84_11450.
  Crotonoyl-CoA <=> (S)-3-Hydroxybutanoyl-CoA. (S)-3-Hydroxybutanoyl-CoA <=> Crotonoyl-CoA + H2O (R03026, EC 4.2.1.150). Catalysed by short-chain-enoyl-CoA hydratase: F6J84_12920.
  Acetoacetyl-CoA <=> Acetyl-CoA. 2 Acetyl-CoA <=> CoA + Acetoacetyl-CoA (R00238, EC 2.3.1.9). Catalysed by acetyl-CoA C-acetyltransferase: F6J84_06290, F6J84_14645.
  Phosphoenolpyruvate => Oxaloacetate. Orthophosphate + Oxaloacetate <=> H2O + Phosphoenolpyruvate + CO2 (R00345, EC 4.1.1.31). Catalysed by phosphoenolpyruvate carboxylase: F6J84_05090.
  Pyruvate => Oxaloacetate. ATP + Pyruvate + HCO3- <=> ADP + Orthophosphate + Oxaloacetate (R00344, EC 6.4.1.1). Catalysed by pyruvate carboxylase: F6J84_09540.
  Glycine => L-Serine. 5,10-Methylenetetrahydrofolate + Glycine + H2O <=> Tetrahydrofolate + L-Serine (R00945, EC 2.1.2.1). Catalysed by glycine hydroxymethyltransferase: F6J84_11820.
  Acetate => Acetyl-CoA. ATP + Acetate + CoA <=> AMP + Diphosphate + Acetyl-CoA (R00235, EC 6.2.1.1). Catalysed by acetyl-CoA synthetase: acs (F6J84_03790), acs (F6J84_04665).
  10-Formyltetrahydrofolate => 5,10-Methenyltetrahydrofolate. 5,10-Methenyltetrahydrofolate + H2O <=> 10-Formyltetrahydrofolate + H+ (R01655, EC 3.5.4.9). Catalysed by methylenetetrahydrofolate dehydrogenase (NADP+) / methenyltetrahydrofolate cyclohydrolase: F6J84_11815.
  5,10-Methenyltetrahydrofolate => 5,10-Methylenetetrahydrofolate. 5,10-Methylenetetrahydrofolate + NADP+ <=> 5,10-Methenyltetrahydrofolate + NADPH (R01220, EC 1.5.1.5). Catalysed by methylenetetrahydrofolate dehydrogenase (NADP+) / methenyltetrahydrofolate cyclohydrolase: F6J84_11815.
  5,10-Methylenetetrahydrofolate => 5-Methyltetrahydrofolate. 5-Methyltetrahydrofolate + NAD+ <=> 5,10-Methylenetetrahydrofolate + NADH + H+ (R07168, EC 1.5.1.54). Catalysed by methylenetetrahydrofolate reductase (NADH): F6J84_14230.
  Propanoyl-CoA => Propenoyl-CoA. Propanoyl-CoA + Oxygen <=> Propenoyl-CoA + Hydrogen peroxide (R12356, EC 1.3.3.6). Catalysed by acyl-CoA oxidase: F6J84_00930.
  3-Oxopropanoate => Acetyl-CoA. 3-Oxopropanoate + CoA + NAD+ <=> Acetyl-CoA + CO2 + NADH + H+ (R00705, EC 1.2.1.18, 1.2.1.27). Catalysed by malonate-semialdehyde dehydrogenase (acetylating) / methylmalonate-semialdehyde dehydrogenase: F6J84_01920.
  3-Oxopropanoate => Acetyl-CoA. 3-Oxopropanoate + CoA + NADP+ <=> Acetyl-CoA + CO2 + NADPH + H+ (R00706, EC 1.2.1.18). Catalysed by malonate-semialdehyde dehydrogenase (acetylating) / methylmalonate-semialdehyde dehydrogenase: F6J84_01920.
  D-Ribose 5-phosphate <=> 5-Phospho-alpha-D-ribose 1-diphosphate. ATP + D-Ribose 5-phosphate <=> AMP + 5-Phospho-alpha-D-ribose 1-diphosphate (R01049, EC 2.7.6.1). Catalysed by ribose-phosphate pyrophosphokinase: F6J84_05010.
  Pyruvate => Acetyl-CoA. Pyruvate + CoA + NAD+ <=> Acetyl-CoA + CO2 + NADH + H+ (R00209, EC 1.2.1.104). Catalysed by dihydrolipoyl dehydrogenase: lpdA; pyruvate dehydrogenase E2 component (dihydrolipoyllysine-residue acetyltransferase): F6J84_00780, sucB (F6J84_08280).
  Butanoyl-CoA => Crotonoyl-CoA. Butanoyl-CoA + FAD <=> FADH2 + Crotonoyl-CoA (R01175, EC 1.3.3.6). Catalysed by acyl-CoA oxidase: F6J84_00930.
  (S)-3-Hydroxybutanoyl-CoA <=> Acetoacetyl-CoA. (S)-3-Hydroxybutanoyl-CoA + NADP+ <=> Acetoacetyl-CoA + NADPH + H+ (R01976, EC 1.1.1.157). Catalysed by 3-hydroxybutyryl-CoA dehydrogenase: F6J84_12915.
  2-Oxoglutarate => Succinyl-CoA. 2-Oxoglutarate + CoA + NAD+ <=> Succinyl-CoA + CO2 + NADH + H+ (R08549, EC 1.2.1.105). Catalysed by dihydrolipoyl dehydrogenase: lpdA; multifunctional 2-oxoglutarate metabolism enzyme: F6J84_10980.
  alpha-D-Glucose 6-phosphate <=> beta-D-Fructose 6-phosphate (R02740, EC 5.3.1.9). Catalysed by glucose-6-phosphate isomerase: F6J84_05030, F6J84_07275.
  L-Serine => Ammonia + Pyruvate. L-Serine <=> Pyruvate + Ammonia (R00220, EC 4.3.1.17, 4.3.1.19). Catalysed by L-serine dehydratase: F6J84_02460; threonine dehydratase: F6J84_05200.
  D-Gluconic acid => 6-Phospho-D-gluconate. ATP + D-Gluconic acid <=> ADP + 6-Phospho-D-gluconate (R01737, EC 2.7.1.12). Catalysed by gluconokinase: F6J84_05055.
  Formaldehyde => Formate. Formaldehyde + NAD+ + H2O <=> Formate + NADH + H+ (R00604, EC 1.2.1.46). Catalysed by glutathione-independent formaldehyde dehydrogenase: fdhA (F6J84_06185).
  Formaldehyde => Formate. S-(Hydroxymethyl)glutathione + NAD+ <=> S-Formylglutathione + NADH + H+ (R06983, EC 1.1.1.284). Catalysed by S-(hydroxymethyl)glutathione dehydrogenase / alcohol dehydrogenase: F6J84_00720.

This pathway is Carbon metabolism - Microbacterium caowuchunii.
KEGG pathway mcaw01200
Class: Pathway map

Modules complete in this genome:
  Serine biosynthesis, glycerate-3P => serine (M00020)
  Cysteine biosynthesis, serine => cysteine (M00021)
  Citrate cycle, first carbon oxidation, oxaloacetate => 2-oxoglutarate (M00010)
  Citrate cycle, second carbon oxidation, 2-oxoglutarate => oxaloacetate (M00011)
  Glycolysis, core module involving three-carbon compounds (M00002)
  Pentose phosphate pathway (Pentose phosphate cycle) (M00004)
  PRPP biosynthesis, ribose-5P => PRPP (M00005)
  Pentose phosphate pathway, oxidative phase, glucose-6P => ribulose-5P (M00006)
  Glycolysis (Embden-Meyerhof pathway), glucose => pyruvate (M00001)
  Pentose phosphate pathway, non-oxidative phase, fructose-6P => ribose-5P (M00007)
  Citrate cycle (TCA cycle, Krebs cycle) (M00009)
  Glycine cleavage system (M00621)
  Phosphate acetyltransferase-acetate kinase pathway, acetyl-CoA => acetate (M00579)
  Methylcitrate cycle (M00982)
